One subsystem of AGORA2 Escherichia coli DEC4D, a genome-scale metabolic model of Escherichia coli DEC4D, version 2.01: 14 reactions and 21 genes.

- L-alanine <=> D-alanine in the cytosol. Alanine Racemase (EC 5.1.1.1), encoded by BC60_RS02620 or BC60_RS17415.
- 2 D-alanine + ATP => ADP + D-Alanyl-D-alanine + proton + hydrogenphosphate in the cytosol. D-alanine--D-alanine ligase (EC 6.3.2.4), no gene assigned.
- D-alanine + Flavin adenine dinucleotide oxidized + Water => Flavin adenine dinucleotide reduced + Ammonium + Pyruvate in the cytosol. D-Amino acid dehydrogenase (EC 1.4.99.1), encoded by BC60_RS17420 or WP_001266908.1.
- N-acetyl-L-aspartate(2-) + Water => Acetate + L-aspartate in the cytosol. N-Acetyl-L-Aspartate Amidohydrolase (EC 3.5.1.15), encoded by BC60_RS14255.
- L-aspartate + ATP + L-citrulline => AMP + N(omega)-(L-Arginino)succinate + proton + Diphosphate in the cytosol. Argininosuccinate Synthase (EC 6.3.4.5), encoded by WP_000207678.1 or BC60_RS07055.
- N(omega)-(L-Arginino)succinate <=> L-arginine + Fumarate in the cytosol. Argininosuccinate Lyase (EC 4.3.2.1), encoded by WP_001230094.1 or BC60_RS02880.
- L-aspartate + ATP + L-glutamine + Water => AMP + L-asparagine + L-glutamate + proton + Diphosphate in the cytosol. Asparagine Synthase (Glutamine-Hydrolysing) (EC 6.3.5.4), encoded by BC60_RS21760.
- L-aspartate + ATP + Ammonium <=> ADP + L-asparagine + proton + hydrogenphosphate in the cytosol. L Aspartate ammonia ligase ADP forming, encoded by BC60_RS07955.
- L-asparagine + proton + Hydroxylamine <=> L-Aspartylhydroxamate + Ammonium in the cytosol. L-Asparagine:hydroxylamine gamma-aspartyltransferase, encoded by WP_000785835.1.
- L-asparagine + Water => L-aspartate + Ammonium in the cytosol. L-Asparagine Amidohydrolase / Cyanoamino Acid Metabolism / Nitrogen Metabolism Ec:3.5.1.1 Ec:3.5.1.38, encoded by WP_000513757.1 or WP_000972615.1 or BC60_RS08125.
- L-aspartate + ATP + Ammonium => AMP + L-asparagine + proton + Diphosphate in the cytosol. asparagine synthetase (EC 6.3.1.1), encoded by BC60_RS03995.
- L-aspartate => Fumarate + Ammonium in the cytosol. L-aspartase (EC 4.3.1.1), encoded by BC60_RS02185 or WP_000069437.1.
- 2-Oxoglutarate + L-aspartate <=> L-glutamate + Oxaloacetate in the cytosol. Aspartate Transaminase (EC 2.6.1.1), encoded by BC60_RS20290.
- threo-3-Hydroxy-L-aspartate <=> Ammonium + Oxaloacetate in the cytosol. threo-3-hydroxy-L-aspartate ammonia-lyase, encoded by BC60_RS21485 or WP_000695038.1.

Genes: BC60_RS02620, BC60_RS17415, WP_001230094.1, BC60_RS02880, WP_000207678.1, BC60_RS07055, BC60_RS21760, BC60_RS03995, BC60_RS07955, BC60_RS02185, WP_000069437.1, BC60_RS20290, BC60_RS17420, WP_001266908.1, WP_000785835.1, BC60_RS14255, BC60_RS21485, WP_000695038.1, WP_000513757.1, WP_000972615.1, BC60_RS08125

Subsystem: Alanine and aspartate metabolism